One subsystem of reduced_model_ZeLa_P2_Bio145 (LewisLabUCSD/iCHO3K), a genome-scale metabolic model of an organism or community that the file does not name: 265 reactions.

Boundary reactions, extracellular space, both ways: cholesteryl docosahexanoate, cholesterol-ester (22:6, delta 4,7,10,13,16,19); 11-deoxycortisol; 11-deoxycorticosterone; 17alpha-hydroxypregnenolone; 1-alpha,25-dihydroxyvitamin d3; 3,4-dihydroxyphenylethanol; 3-Hydroxydecanedioic acid; 5-hydroxyindoleacetate; 7-ketolithocholate; 5alpha-pregnane-3,20-dione; 2-methoxyestrone; 2-methoxyestradiol-17beta; 17alpha-hydroxypregnenolone sulfate; 11-Dehydro-thromboxane B2; 5alpha-androstane-3alpha,17beta-diol; allopregnanolone; 7,8-dihydrobiopterin; 5,15-dihete; dopamine-3-o-glucuronide; dopamine-4-o-glucuronide; 16alpha-hydroxydehydroepiandrosterone; 5-s-cysteinylglycine dopa; glutarate; ldl (low-density lipoprotein); ldl-remnant (low-density lipoprotein); homovanillate; n,n-diethylglycine; n-acetylneuraminate; n-acetylneuraminosyl-d-galactosyl-n-acetyl-d-galactosaminyl-(n-acetylneuraminosyl)-d-galactosyl-d-glucosylceramide dianion; gd2; gm1b; keto-phenylpyruvate; pregnenolone; 5beta-cholestane-3alpha,7alpha,26-triol; lidocaine; 2,6-dimethylaniline; 10-formyltetrahydrofolate; 10-formyltetrahydrofolate-[glu](7); 15-keto-prostaglandin f2a; 1 methylnicotinamide c7h9n2o; 2 hydroxybutyrate c4h7o3; 2-hydroxyphenylacetate; 3,4-dihydroxyphenylethyleneglycol; 3,4-dihydroxy-l-phenylalanine; L-Dopa; 3',5'-cyclic gmp; l-3-amino-isobutanoate; 3-methylimidazoleacetic acid; 4-aminobutanoate; 4-aminobutanal; 4-hydroxyphenylacetate; trans 4 hydroxy l proline c5h9no3; 4-methylpentanal; 4mtolbutamide c; 5-formyltetrahydrofolate; 5-methyltetrahydrofolate; 5-oxoproline; heptaglutamyl folate (dhf); heptaglutamyl folate (thf); acetate; acetoacetate; Acetone; n-acetyl-d-glucosamine; adenine; 1-alkyl 2-lysoglycerol 3-phosphocholine; beta-alanine; l-alanine; d-alanyl-d-alanine; aldstrn c; anthranilate; aquacob(iii)alamin; l-arabinose; l-argininium(1+); l-asparagine; d-aspartate(1-); l-aspartate(1-); (r)-3-hydroxybutanoate; bilirubin beta-diglucuronide; bilirubin cytosol; butyrate (n-c4:0); beta-tocopherol; (5z,9e,14z)-(8xi,11r,12s)-11,12-epoxy-8-hydroxyicosa-5,9,14-trienoate; camp c10h11n5o6p; alloxan; alpha-Cehc; gama-carboxyethyl-hydroxychroman; spermine dialdehyde; spermidine dialdehyde; maltodecaose; hypochlorous acid; alpha-cehc-glucuronide; gama-cehc-glucuronide; citrate; chloride; cmp c9h12n3o8p; carbon monoxide; coumarin; 2h-1-benzopyran-2-one; coproporphyrinogen i; creatine cytosol; cervonic acid, c22:6 n-3; cytosine; chondroitin sulfate e (galnac4,6dis-glca) proteoglycan; hydrogen cyanide; l-cysteine; cytidine; deoxyadenosine; decanoate (n-c10:0); deoxycytidine; dgmp c10h12n5o7p; dgtp c10h12n5o13p3; dihydroxyacetone; dihydroxyacetone phosphate; 7,8-dihydrofolate; digalactosylceramidesulfate; 2,6 dimethylheptanoyl carnitine; deoxyuridine; ebastine c; hydroxylated ebastine; eicosatetranoic acid; 17beta-estradiol 3-glucosiduronic acid; ethanol; flavin adenine dinucleotide oxidized; iron (fe3+); formate; (gal)4 (glc)1 (glcnac)3 (lfuc)3 (cer)1 (13 - 14); gal-glcnac-gal globoside; (gal)4 (glc)1 (glcnac)2 (lfuc)1 (cer)1 (14); galactitol; d-glucosamine; d-glucose; d-glucuronate; l-glutamine; l-glutamate(1-); 5 l glutamyl l alanine c8h13n2o5; glycine; (s)-glycerate; glycylglycine c4h8n2o3; glycylleucine; glycylproline; glycylsarcosine; oxidized glutathione; gtp c10h12n5o14p3; guanine; apoa1; chitobiose; 3-keto-beta-d-galactose; lactose-6p; galactosylglycerol; 3-ketolactose; uroporphyrinogen i(8-); gm4-pool.

Boundary reactions, extracellular space, both ways: gm2-pool; gm1-pool; ursodeoxycholate; tauroursodeoxycholate; prostaglandin a2; prostaglandin e3; umbelliferone; 7-hydroxy-2h-1-benzopyran-2-one; l-histidine; hypoxanthine; iodide; l-iduronate; idp c10h11n4o11p2; l-isoleucine; imp c10h11n4o8p; indole 3 acetate c10h8no2; myo-inositol; keratan sulfate i; (r)-lactate; (s)-lactate; l-cystine; l-leucine; leukotriene b4(1-); leukotriene e4 cytosol; leucylleucine; limnen c; Linoleic Acid; alpha-linolenic acid, c18:3, n-3; l-lysinium(1+); (s)-malate(2-); l-methionine; n-acetyl-beta-d-glucosaminyl-1,2-alpha-d-mannosyl-1,3-(n-acetyl-beta-d-glucosaminyl-1,2-alpha-d-mannosyl-1,6)-(n-acetyl-beta-d-glucosaminyl-1,4)-beta-d-mannosyl-1,4-n-acetyl-beta-d-glucosaminyl-r; nicotinamide; ammonium; naphthalene; o2; 9-o-acetylated gd3; 9-o-acetylated gt3; hydroxide ion ho; naphthalene epoxide; oxalate; 1-alkyl 2-acteylglycerol 3-phosphocholine; phosphatidylethanolamine; peptidyl-l-lysine; perillyl alcohol; l-phenylalanine; phenylacetylglycine; protoheme c34h30fen4o4; phytanic acid; l-proline; l-prolinylglycine; prostaglandin-b1; 5-phospho-alpha-d-ribose 1-diphosphate; putrescine; pyruvate; ubiquinol-10; all-trans-retinol; retinoate; d-ribose; riboflavin c17h20n4o6; de-fuc form of pa6; d-serine; l-serine; (s)-3-sulfonatolactate(2-); spermidine; spermine c10h30n4; succinate; triglyceride; thiocyanate; thiamin monophosphate; thiamin triphosphate c12h16n4o10p3s; l-threonine; thymine c5h6n2o2; l-thyroxine; tolbutamide c; l-tryptophan; l-tyrosine; ump c9h11n2o9p; uracil; urate c5h4n4o3; uridine; Uridine 5'-triphosphate; l-valine; calciol; (+)-vitamin d3; omega hydroxy dodecanoate (n-c12:0); omega hydroxy tetradecanoate (n-c14:0); cholate c; 1-timnodnoyl-cholesterol, cholesterol-ester (20:5, delta 5,8,11,14,17); 1-gamma-linolenoyl-cholesterol, cholesterol-ester (18:3, delta 6, 9, 12); 17alpha-hydroxyprogesterone; 5alpha-androstane-3,17-dione; androst-4-ene-3,17-dione; n(1)-acetylspermidine; 2-hydroxyestradiol-17beta; 11-cis-eicosenoate; 5-s-glutathionyl-dopamine; 21-hydroxyallopregnanolone; (+-)-5-hydroxy-6e,8z,11z,14z,17z-eicosapentaenoic acid; 18r-hydroxy-5z,8z,11z,14z,16e-eicosapentaenoic acid; n-acetyl-d-galactosamine; hdl (high-density lipoprotein); hdl-remnant (high-density lipoprotein); pregnenolone sulfate; o-octadecanoyl-r-carnitine; 3-Hydroxy-Adipate; 7z,10z-hexadecadienoic acid; 3-hydroxy butyryl carnitine; 3-hydroxydodecanoylcarnitine; 3-hydroxydecanoylcarnitine; 3-hydroxyhexadecanoylcarnitine; 3-hydroxy-tetradecanoyl carnitine; tiglyl carnitine; (e)-2-methylbut-2-enoyl carnitin; isovaleryl carnitine; (z,z,z)-7,10,13-hexadecatrienoic acid; trans-delta-2-heptadecanoic acid; trans,cis,cis-2,11,14-eicosatrienoic acid.

Subsystem: EXTRACELLULAR EXCHANGE